sucrose synthesis in an organism or community that the file does not name
Subsystem of ArabidopsisCoreModel (antoniofranky/COCOA.jl), a genome-scale metabolic model of an organism or community that the file does not name. It holds 4 reactions and 4 genes.

reaction | equation | compartment | EC | gene rule | PMID
F6PK2_c: F6P kinase | ATP + D-Fructose 6-phosphate → ADP + H+ + D-Fructose 2,6-bisphosphate | cytosol | 2.7.1.105 | FKFBP | -
F26BPPh_c: F26BP phosphorylase | H2O + D-Fructose 2,6-bisphosphate ⇌ Orthophosphate + D-Fructose 6-phosphate | cytosol | 3.1.3.46 | FKFBP | -
S6PS_c: S6P synthase | D-Fructose 6-phosphate + UDP-Glucose → Sucrose-6-phosphate + Uridine diphosphate | cytosol | 2.4.1.14 | SPS1 or SPS1 | -
S6PPh_c: S6P phosphorylase | H2O + Sucrose-6-phosphate → Orthophosphate + Sucrose | cytosol | 3.1.3.24 | SPP2 or SPP3B | -

Genes: FKFBP, SPS1, SPP2, SPP3B